Biosynthesis of cofactors - Amphritea japonica (part 1 of 2)
KEGG pathway ajp01240
Organism: Amphritea japonica (Prokaryotes > Bacteria > other Gammaproteobacteria > Amphritea)
Genes are placed on KEGG's reference pathway by orthology. The organism may not use every step.
Class: Pathway map

Heme biosynthesis, plants and bacteria, glutamate => heme (module M00121, complete in this genome)
(1) L-Glutamate => L-Glutamyl-tRNA(Glu). tRNA(Glu) + L-Glutamate + ATP <=> L-Glutamyl-tRNA(Glu) + Diphosphate + AMP (R05578, EC 6.1.1.17). Catalysed by glutamyl-tRNA synthetase: gltX (AMJAP_2229).
(2) L-Glutamyl-tRNA(Glu) => (S)-4-Amino-5-oxopentanoate. L-Glutamyl-tRNA(Glu) + NADPH + H+ <=> (S)-4-Amino-5-oxopentanoate + tRNA(Glu) + NADP+ (R04109, EC 1.2.1.70). Catalysed by glutamyl-tRNA reductase: hemA (AMJAP_2939).
(3) (S)-4-Amino-5-oxopentanoate => 5-Aminolevulinate. 5-Aminolevulinate <=> (S)-4-Amino-5-oxopentanoate (R02272, EC 5.4.3.8). Catalysed by glutamate-1-semialdehyde 2,1-aminomutase: hemL (AMJAP_3072).
(4) 5-Aminolevulinate => Porphobilinogen. 2 5-Aminolevulinate <=> Porphobilinogen + 2 H2O (R00036, EC 4.2.1.24). Catalysed by porphobilinogen synthase: hemB (AMJAP_0124).
(5) Porphobilinogen => Hydroxymethylbilane. 4 Porphobilinogen + H2O <=> Hydroxymethylbilane + 4 Ammonia (R00084, EC 2.5.1.61). Catalysed by hydroxymethylbilane synthase: hemC (AMJAP_3240).
(6) Hydroxymethylbilane => Uroporphyrinogen III. Hydroxymethylbilane <=> Uroporphyrinogen III + H2O (R03165, EC 4.2.1.75). Catalysed by uroporphyrinogen-III synthase: hemD (AMJAP_3241).
(7) Uroporphyrinogen III => Coproporphyrinogen III. Uroporphyrinogen III <=> Coproporphyrinogen III + 4 CO2 (R03197, EC 4.1.1.37). Catalysed by uroporphyrinogen decarboxylase: hemE (AMJAP_0308).
(8) Coproporphyrinogen III => Protoporphyrinogen IX. Coproporphyrinogen III + Oxygen <=> Protoporphyrinogen IX + 2 CO2 + 2 H2O (R03220, EC 1.3.3.3). Catalysed by coproporphyrinogen III oxidase: hemF (AMJAP_0034). Alternatively: Coproporphyrinogen III + 2 S-Adenosyl-L-methionine <=> Protoporphyrinogen IX + 2 CO2 + 2 L-Methionine + 2 5'-Deoxyadenosine (R06895, EC 1.3.98.3). Catalysed by oxygen-independent coproporphyrinogen III oxidase: AMJAP_1858.
(9) Protoporphyrinogen IX => Protoporphyrin. Protoporphyrinogen IX + 3 Acceptor <=> Protoporphyrin + 3 Reduced acceptor (R12605, EC 1.3.99.-). Catalysed by protoporphyrinogen IX oxidase: AMJAP_0286.
(10) Protoporphyrin => Heme. Protoporphyrin + Fe2+ <=> Heme + 2 H+ (R00310, EC 4.98.1.1). Catalysed by protoporphyrin/coproporphyrin ferrochelatase: hemH (AMJAP_2769).

Pimeloyl-ACP biosynthesis, BioC-BioH pathway, malonyl-ACP => pimeloyl-ACP (module M00572, complete in this genome)
(1) Malonyl-[acyl-carrier protein] => Malonyl-[acp] methyl ester. S-Adenosyl-L-methionine + Malonyl-[acyl-carrier protein] <=> S-Adenosyl-L-homocysteine + Malonyl-[acp] methyl ester (R09543, EC 2.1.1.197). Catalysed by malonyl-CoA O-methyltransferase: bioC (AMJAP_0735).
(2) Malonyl-[acp] methyl ester => 3-Ketoglutaryl-[acp] methyl ester. Malonyl-[acp] methyl ester + Malonyl-[acyl-carrier protein] <=> 3-Ketoglutaryl-[acp] methyl ester + CO2 + Acyl-carrier protein (R10115, EC 2.3.1.179, 2.3.1.41). Catalysed by 3-oxoacyl-[acyl-carrier-protein] synthase I: fabB (AMJAP_3162); 3-oxoacyl-[acyl-carrier-protein] synthase II: fabF (AMJAP_1615).
(3) 3-Ketoglutaryl-[acp] methyl ester => 3-Hydroxyglutaryl-[acp] methyl ester. 3-Ketoglutaryl-[acp] methyl ester + NADPH + H+ <=> 3-Hydroxyglutaryl-[acp] methyl ester + NADP+ (R10116, EC 1.1.1.100). Catalysed by 3-oxoacyl-[acyl-carrier protein] reductase: AMJAP_1613, AMJAP_2662.
(4) 3-Hydroxyglutaryl-[acp] methyl ester => Enoylglutaryl-[acp] methyl ester. 3-Hydroxyglutaryl-[acp] methyl ester <=> Enoylglutaryl-[acp] methyl ester + H2O (R10117, EC 4.2.1.59). Catalysed by 3-hydroxyacyl-[acyl-carrier-protein] dehydratase: fabZ (AMJAP_0483).
(5) Enoylglutaryl-[acp] methyl ester => Glutaryl-[acp] methyl ester. Enoylglutaryl-[acp] methyl ester + NADPH + H+ <=> Glutaryl-[acp] methyl ester + NADP+ (R10118, EC 1.3.1.10). Catalysed by enoyl-[acyl-carrier protein] reductase I: fabI (AMJAP_3295).
(6) Glutaryl-[acp] methyl ester => 3-Ketopimeloyl-[acp] methyl ester. Glutaryl-[acp] methyl ester + Malonyl-[acyl-carrier protein] <=> 3-Ketopimeloyl-[acp] methyl ester + CO2 + Acyl-carrier protein (R10119, EC 2.3.1.179, 2.3.1.41). Catalysed by 3-oxoacyl-[acyl-carrier-protein] synthase I: fabB; 3-oxoacyl-[acyl-carrier-protein] synthase II: fabF.
(7) 3-Ketopimeloyl-[acp] methyl ester => 3-Hydroxypimeloyl-[acp] methyl ester. 3-Ketopimeloyl-[acp] methyl ester + NADPH + H+ <=> 3-Hydroxypimeloyl-[acp] methyl ester + NADP+ (R10120, EC 1.1.1.100). Catalysed by 3-oxoacyl-[acyl-carrier protein] reductase: AMJAP_1613, AMJAP_2662.
(8) 3-Hydroxypimeloyl-[acp] methyl ester => Enoylpimeloyl-[acp] methyl ester. 3-Hydroxypimeloyl-[acp] methyl ester <=> Enoylpimeloyl-[acp] methyl ester + H2O (R10121, EC 4.2.1.59). Catalysed by 3-hydroxyacyl-[acyl-carrier-protein] dehydratase: fabZ.
(9) Enoylpimeloyl-[acp] methyl ester => Pimeloyl-[acyl-carrier protein] methyl ester. Enoylpimeloyl-[acp] methyl ester + NADPH + H+ <=> Pimeloyl-[acyl-carrier protein] methyl ester + NADP+ (R10122, EC 1.3.1.10). Catalysed by enoyl-[acyl-carrier protein] reductase I: fabI.
(10) Pimeloyl-[acyl-carrier protein] methyl ester => Pimeloyl-[acyl-carrier protein]. Pimeloyl-[acyl-carrier protein] methyl ester + H2O <=> Pimeloyl-[acyl-carrier protein] + Methanol (R09725, EC 3.1.1.85). Catalysed by pimeloyl-[acyl-carrier protein] methyl ester esterase: bioH (AMJAP_0734).

Riboflavin biosynthesis, plants and bacteria, GTP => riboflavin/FMN/FAD (module M00125, complete in this genome)
(1) GTP => 2,5-Diamino-6-(5-phospho-D-ribosylamino)pyrimidin-4(3H)-one. GTP + 4 H2O <=> Formate + 2,5-Diamino-6-(5-phospho-D-ribosylamino)pyrimidin-4(3H)-one + 2 Orthophosphate (R00425, EC 3.5.4.25). Catalysed by GTP cyclohydrolase II: ribA (AMJAP_0326); 3,4-dihydroxy 2-butanone 4-phosphate synthase / GTP cyclohydrolase II: ribBA (AMJAP_0318).
(2) 2,5-Diamino-6-(5-phospho-D-ribosylamino)pyrimidin-4(3H)-one => 5-Amino-6-(5'-phosphoribosylamino)uracil. 2,5-Diamino-6-(5-phospho-D-ribosylamino)pyrimidin-4(3H)-one + H2O <=> 5-Amino-6-(5'-phosphoribosylamino)uracil + Ammonia (R03459, EC 3.5.4.26). Catalysed by diaminohydroxyphosphoribosylaminopyrimidine deaminase / 5-amino-6-(5-phosphoribosylamino)uracil reductase: ribD (AMJAP_0316).
(3) 5-Amino-6-(5'-phosphoribosylamino)uracil => 5-Amino-6-(5'-phospho-D-ribitylamino)uracil. 5-Amino-6-(5'-phospho-D-ribitylamino)uracil + NADP+ <=> 5-Amino-6-(5'-phosphoribosylamino)uracil + NADPH + H+ (R03458, EC 1.1.1.193). Catalysed by diaminohydroxyphosphoribosylaminopyrimidine deaminase / 5-amino-6-(5-phosphoribosylamino)uracil reductase: ribD.
(4) 5-Amino-6-(5'-phospho-D-ribitylamino)uracil => 5-Amino-6-(1-D-ribitylamino)uracil. 5-Amino-6-(5'-phospho-D-ribitylamino)uracil + H2O <=> 5-Amino-6-(1-D-ribitylamino)uracil + Orthophosphate (R07280, EC 3.1.3.104). Catalysed by FMN hydrolase / 5-amino-6-(5-phospho-D-ribitylamino)uracil phosphatase: AMJAP_0222.
(5) New starting compound: D-Ribulose 5-phosphate => L-3,4-Dihydroxybutan-2-one 4-phosphate. D-Ribulose 5-phosphate <=> L-3,4-Dihydroxybutan-2-one 4-phosphate + Formate (R07281, EC 4.1.99.12). Catalysed by 3,4-dihydroxy 2-butanone 4-phosphate synthase / GTP cyclohydrolase II: ribBA.
(6) 5-Amino-6-(1-D-ribitylamino)uracil + L-3,4-Dihydroxybutan-2-one 4-phosphate => 6,7-Dimethyl-8-(D-ribityl)lumazine. 5-Amino-6-(1-D-ribitylamino)uracil + L-3,4-Dihydroxybutan-2-one 4-phosphate <=> 6,7-Dimethyl-8-(D-ribityl)lumazine + 2 H2O + Orthophosphate (R04457, EC 2.5.1.78). Catalysed by 6,7-dimethyl-8-ribityllumazine synthase: ribH (AMJAP_0319).
(7) 6,7-Dimethyl-8-(D-ribityl)lumazine => Riboflavin. 2 6,7-Dimethyl-8-(D-ribityl)lumazine <=> Riboflavin + 5-Amino-6-(1-D-ribitylamino)uracil (R00066, EC 2.5.1.9). Catalysed by riboflavin synthase: AMJAP_0317, AMJAP_1369.
(8) Riboflavin => FMN. ATP + Riboflavin <=> ADP + FMN (R00549, EC 2.7.1.26). Catalysed by riboflavin kinase / FMN adenylyltransferase: ribF (AMJAP_3153).
(9) FMN => FAD. ATP + FMN <=> Diphosphate + FAD (R00161, EC 2.7.7.2). Catalysed by riboflavin kinase / FMN adenylyltransferase: ribF.

Ubiquinone biosynthesis, prokaryotes, chorismate (+ polyprenyl-PP) => ubiquinol (module M00117, complete in this genome)
(1) Chorismate <=> 4-Hydroxybenzoate. 4-Hydroxybenzoate + Pyruvate <=> Chorismate (R01302, EC 4.1.3.40). Catalysed by chorismate lyase: ubiC (AMJAP_3330).
(2) 4-Hydroxybenzoate + all-trans-Polyprenyl diphosphate => 4-Hydroxy-3-polyprenylbenzoate. all-trans-Polyprenyl diphosphate + 4-Hydroxybenzoate <=> 4-Hydroxy-3-polyprenylbenzoate + Diphosphate (R05000, EC 2.5.1.39). Catalysed by 4-hydroxybenzoate polyprenyltransferase: ubiA (AMJAP_3331).
(3) 4-Hydroxy-3-polyprenylbenzoate => 2-Polyprenylphenol. 2-Polyprenylphenol + CO2 <=> 4-Hydroxy-3-polyprenylbenzoate (R04985, EC 4.1.1.98). Catalysed by 4-hydroxy-3-polyprenylbenzoate decarboxylase: ubiD (AMJAP_3246); flavin prenyltransferase: ubiX (AMJAP_2723).
(4) 2-Polyprenylphenol => 2-Polyprenyl-6-hydroxyphenol. 2-Polyprenylphenol + NADPH + H+ + Oxygen <=> 2-Polyprenyl-6-hydroxyphenol + NADP+ + H2O (R08768, EC 1.14.13.240). Catalysed by 2-polyprenylphenol 6-hydroxylase: AMJAP_3230.
(5) 2-Polyprenyl-6-hydroxyphenol => 2-Polyprenyl-6-methoxyphenol. 2-Polyprenyl-6-hydroxyphenol + S-Adenosyl-L-methionine <=> 2-Polyprenyl-6-methoxyphenol + S-Adenosyl-L-homocysteine (R08769, EC 2.1.1.222). Catalysed by 2-polyprenyl-6-hydroxyphenyl methylase / 3-demethylubiquinone-9 3-methyltransferase: ubiG (AMJAP_0776).
(6) 2-Polyprenyl-6-methoxyphenol => 2-Methoxy-6-all-trans-polyprenyl-1,4-benzoquinol. 2-Polyprenyl-6-methoxyphenol + Oxygen <=> 2-Methoxy-6-all-trans-polyprenyl-1,4-benzoquinol + H2O (R12658, EC 1.14.13.-). Catalysed by 2-octaprenyl-6-methoxyphenol hydroxylase: ubiH (AMJAP_3231).
(7) 2-Methoxy-6-all-trans-polyprenyl-1,4-benzoquinol => 5-Methoxy-2-methyl-3-(all-trans-polyprenyl)benzene-1,4-diol. S-Adenosyl-L-methionine + 2-Methoxy-6-all-trans-polyprenyl-1,4-benzoquinol <=> S-Adenosyl-L-homocysteine + 5-Methoxy-2-methyl-3-(all-trans-polyprenyl)benzene-1,4-diol (R09737, EC 2.1.1.201). Catalysed by demethylmenaquinone methyltransferase / 2-methoxy-6-polyprenyl-1,4-benzoquinol methylase: ubiE (AMJAP_0288).
(8) 5-Methoxy-2-methyl-3-(all-trans-polyprenyl)benzene-1,4-diol => 3-Demethylubiquinol. 5-Methoxy-2-methyl-3-(all-trans-polyprenyl)benzene-1,4-diol + Reduced acceptor + Oxygen <=> 3-Demethylubiquinol + Acceptor + H2O (R12067, EC 1.14.99.60). Catalysed by 3-demethoxyubiquinol 3-hydroxylase: AMJAP_1684.
(9) 3-Demethylubiquinol => Ubiquinol. S-Adenosyl-L-methionine + 3-Demethylubiquinol <=> S-Adenosyl-L-homocysteine + Ubiquinol (R12657, EC 2.1.1.64). Catalysed by 2-polyprenyl-6-hydroxyphenyl methylase / 3-demethylubiquinone-9 3-methyltransferase: ubiG.

Siroheme biosynthesis, glutamyl-tRNA => siroheme (module M00846, complete in this genome)
(1) L-Glutamyl-tRNA(Glu) => (S)-4-Amino-5-oxopentanoate. Reaction R04109 (hemA), as in step 2 of module M00121.
(2) (S)-4-Amino-5-oxopentanoate => 5-Aminolevulinate. Reaction R02272 (hemL), as in step 3 of module M00121.
(3) 5-Aminolevulinate => Porphobilinogen. Reaction R00036 (hemB), as in step 4 of module M00121.
(4) Porphobilinogen => Hydroxymethylbilane. Reaction R00084 (hemC), as in step 5 of module M00121.
(5) Hydroxymethylbilane => Uroporphyrinogen III. Reaction R03165 (hemD), as in step 6 of module M00121.
(6) Uroporphyrinogen III => Precorrin 2. 2 S-Adenosyl-L-methionine + Uroporphyrinogen III <=> 2 S-Adenosyl-L-homocysteine + Precorrin 2 (R03194, EC 2.1.1.107). Catalysed by uroporphyrin-III C-methyltransferase / precorrin-2 dehydrogenase / sirohydrochlorin ferrochelatase: cysG (AMJAP_0987); uroporphyrin-III C-methyltransferase: hemX (AMJAP_3242).
(7) Precorrin 2 => Sirohydrochlorin. Precorrin 2 + NAD+ <=> Sirohydrochlorin + NADH + H+ (R03947, EC 1.3.1.76). Catalysed by uroporphyrin-III C-methyltransferase / precorrin-2 dehydrogenase / sirohydrochlorin ferrochelatase: cysG.
(8) Sirohydrochlorin => Siroheme. Siroheme + 2 H+ <=> Fe2+ + Sirohydrochlorin (R02864, EC 4.99.1.4). Catalysed by uroporphyrin-III C-methyltransferase / precorrin-2 dehydrogenase / sirohydrochlorin ferrochelatase: cysG.

Ubiquinone biosynthesis, O2-independent, prokaryotes, chorismate (+ polyprenyl-PP) => ubiquinol (module M00989, complete in this genome)
(1) Chorismate <=> 4-Hydroxybenzoate. Reaction R01302 (ubiC), as in step 1 of module M00117.
(2) 4-Hydroxybenzoate + all-trans-Polyprenyl diphosphate => 4-Hydroxy-3-polyprenylbenzoate. Reaction R05000 (ubiA), as in step 2 of module M00117.
(3) 4-Hydroxy-3-polyprenylbenzoate => 2-Polyprenylphenol. Reaction R04985 (ubiD, ubiX), as in step 3 of module M00117.
(4) 2-Polyprenylphenol => 2-Polyprenyl-6-hydroxyphenol. 2-Polyprenylphenol + Prephenate + Acceptor <=> 2-Polyprenyl-6-hydroxyphenol + Phenylpyruvate + CO2 + Reduced acceptor (R13439, EC 1.97.1.15). Catalysed by 2-(all-trans-polyprenyl)phenol 6-hydroxylase (prephenate) UbiU: AMJAP_1352; 2-(all-trans-polyprenyl)phenol 6-hydroxylase (prephenate) UbiV: AMJAP_1351.
(5) 2-Polyprenyl-6-hydroxyphenol => 2-Polyprenyl-6-methoxyphenol. Reaction R08769 (ubiG), as in step 5 of module M00117.
(6) 2-Polyprenyl-6-methoxyphenol => 2-Methoxy-6-all-trans-polyprenyl-1,4-benzoquinol. 2-Polyprenyl-6-methoxyphenol + Prephenate + Acceptor <=> 2-Methoxy-6-all-trans-polyprenyl-1,4-benzoquinol + Phenylpyruvate + CO2 + Reduced acceptor (R13440, EC 1.97.1.15). Catalysed by 2-(all-trans-polyprenyl)phenol 6-hydroxylase (prephenate) UbiU: AMJAP_1352; 2-(all-trans-polyprenyl)phenol 6-hydroxylase (prephenate) UbiV: AMJAP_1351.
(7) 2-Methoxy-6-all-trans-polyprenyl-1,4-benzoquinol => 5-Methoxy-2-methyl-3-(all-trans-polyprenyl)benzene-1,4-diol. Reaction R09737 (ubiE), as in step 7 of module M00117.
(8) 5-Methoxy-2-methyl-3-(all-trans-polyprenyl)benzene-1,4-diol => 3-Demethylubiquinol. 5-Methoxy-2-methyl-3-(all-trans-polyprenyl)benzene-1,4-diol + Prephenate + Acceptor <=> 3-Demethylubiquinol + Phenylpyruvate + CO2 + Reduced acceptor (R13441, EC 1.97.1.15). Catalysed by 2-(all-trans-polyprenyl)phenol 6-hydroxylase (prephenate) UbiU: AMJAP_1352; 2-(all-trans-polyprenyl)phenol 6-hydroxylase (prephenate) UbiV: AMJAP_1351.
(9) 3-Demethylubiquinol => Ubiquinol. Reaction R12657 (ubiG), as in step 9 of module M00117.

Pyridoxal phosphate biosynthesis, erythrose-4P => pyridoxal-P (module M00124, complete in this genome)
(1) D-Erythrose 4-phosphate <=> 4-Phospho-D-erythronate. D-Erythrose 4-phosphate + NAD+ + H2O <=> 4-Phospho-D-erythronate + NADH + H+ (R01825, EC 1.2.1.72). Catalysed by D-erythrose 4-phosphate dehydrogenase: AMJAP_0256.
(2) 4-Phospho-D-erythronate <=> 2-Oxo-3-hydroxy-4-phosphobutanoate. 4-Phospho-D-erythronate + NAD+ <=> 2-Oxo-3-hydroxy-4-phosphobutanoate + NADH + H+ (R04210, EC 1.1.1.290). Catalysed by erythronate-4-phosphate dehydrogenase: pdxB (AMJAP_1886).
(3) 2-Oxo-3-hydroxy-4-phosphobutanoate <=> O-Phospho-4-hydroxy-L-threonine. O-Phospho-4-hydroxy-L-threonine + 2-Oxoglutarate <=> 2-Oxo-3-hydroxy-4-phosphobutanoate + L-Glutamate (R05085, EC 2.6.1.52). Catalysed by phosphoserine aminotransferase: serC (AMJAP_0778).
(4) O-Phospho-4-hydroxy-L-threonine => 2-Amino-3-oxo-4-phosphonooxybutyrate. O-Phospho-4-hydroxy-L-threonine + NAD+ <=> 2-Amino-3-oxo-4-phosphonooxybutyrate + NADH + H+ (R05681, EC 1.1.1.262). Catalysed by 4-hydroxythreonine-4-phosphate dehydrogenase: pdxA (AMJAP_0647).
(5) 2-Amino-3-oxo-4-phosphonooxybutyrate => 3-Amino-2-oxopropyl phosphate. 2-Amino-3-oxo-4-phosphonooxybutyrate <=> 3-Amino-2-oxopropyl phosphate + CO2 (R07406, EC 1.1.1.262). Catalysed by 4-hydroxythreonine-4-phosphate dehydrogenase: pdxA.
(6) 3-Amino-2-oxopropyl phosphate => Pyridoxine phosphate. 3-Amino-2-oxopropyl phosphate + 1-Deoxy-D-xylulose 5-phosphate <=> Pyridoxine phosphate + Orthophosphate + 2 H2O (R05838, EC 2.6.99.2). Catalysed by pyridoxine 5-phosphate synthase: pdxJ (AMJAP_2778).
(7) Pyridoxine phosphate => Pyridoxal phosphate. Pyridoxine phosphate + Oxygen <=> Hydrogen peroxide + Pyridoxal phosphate (R00278, EC 1.4.3.5). Catalysed by pyridoxamine 5'-phosphate oxidase: pdxH (AMJAP_2872).

Pyrimidine ribonucleotide biosynthesis, UMP => UDP/UTP,CDP/CTP (module M00052, complete in this genome)
(1) UMP <=> UDP. ATP + UMP <=> ADP + UDP (R00158, EC 2.7.4.22). Catalysed by uridylate kinase: pyrH (AMJAP_0475).
(2) UDP <=> UTP. ATP + UDP <=> ADP + UTP (R00156, EC 2.7.4.6). Catalysed by nucleoside-diphosphate kinase: ndk (AMJAP_2799).
(3) UTP => CTP. ATP + UTP + Ammonia <=> ADP + Orthophosphate + CTP (R00571, EC 6.3.4.2). Catalysed by CTP synthase: pyrG (AMJAP_0490). Alternatively: ATP + UTP + L-Glutamine + H2O <=> ADP + Orthophosphate + CTP + L-Glutamate (R00573, EC 6.3.4.2). Catalysed by CTP synthase: pyrG.
(4) CTP <=> CDP. ATP + CDP <=> ADP + CTP (R00570, EC 2.7.4.6). Catalysed by nucleoside-diphosphate kinase: ndk.

NAD biosynthesis, aspartate => quinolinate => NAD (module M00115, complete in this genome)
(1) L-Aspartate => Iminoaspartate. L-Aspartate + Oxygen <=> Iminoaspartate + Hydrogen peroxide (R00481, EC 1.4.3.16). Catalysed by L-aspartate oxidase: nadB (AMJAP_2789).
(2) Iminoaspartate => Quinolinate. Quinolinate + 2 H2O + Orthophosphate <=> Iminoaspartate + Glycerone phosphate (R04292, EC 2.5.1.72). Catalysed by quinolinate synthase: nadA (AMJAP_1907).
(3) Quinolinate => Nicotinate D-ribonucleotide. Nicotinate D-ribonucleotide + Diphosphate + CO2 <=> Quinolinate + 5-Phospho-alpha-D-ribose 1-diphosphate (R03348, EC 2.4.2.19). Catalysed by nicotinate-nucleotide pyrophosphorylase (carboxylating): nadC (AMJAP_0929).
(4) Nicotinate D-ribonucleotide => Deamino-NAD+. ATP + Nicotinate D-ribonucleotide <=> Diphosphate + Deamino-NAD+ (R03005, EC 2.7.7.18). Catalysed by nicotinate-nucleotide adenylyltransferase: nadD (AMJAP_0415).
(5) Deamino-NAD+ => NAD+. ATP + Deamino-NAD+ + Ammonia <=> AMP + Diphosphate + NAD+ (R00189, EC 6.3.1.5). Catalysed by NAD+ synthase: nadE (AMJAP_3136).

Pantothenate biosynthesis, valine/L-aspartate => pantothenate (module M00119, complete in this genome)
(1) L-Valine <=> 3-Methyl-2-oxobutanoic acid. L-Valine + 2-Oxoglutarate <=> 3-Methyl-2-oxobutanoic acid + L-Glutamate (R01214, EC 2.6.1.42). Catalysed by branched-chain amino acid aminotransferase: ilvE (AMJAP_0201).
(2) 3-Methyl-2-oxobutanoic acid => 2-Dehydropantoate. 5,10-Methylenetetrahydrofolate + 3-Methyl-2-oxobutanoic acid + H2O <=> Tetrahydrofolate + 2-Dehydropantoate (R01226, EC 2.1.2.11). Catalysed by 3-methyl-2-oxobutanoate hydroxymethyltransferase: panB (AMJAP_3101).
(3) 2-Dehydropantoate => (R)-Pantoate. (R)-Pantoate + NADP+ <=> 2-Dehydropantoate + NADPH + H+ (R02472, EC 1.1.1.169). Catalysed by 2-dehydropantoate 2-reductase: AMJAP_2039, AMJAP_2665.
(4) New starting compound: L-Aspartate => beta-Alanine. L-Aspartate <=> beta-Alanine + CO2 (R00489, EC 4.1.1.11). Catalysed by aspartate 1-decarboxylase: panD (AMJAP_1675).
(5) (R)-Pantoate + beta-Alanine => Pantothenate. ATP + (R)-Pantoate + beta-Alanine <=> AMP + Diphosphate + Pantothenate (R02473, EC 6.3.2.1). Catalysed by pantoate--beta-alanine ligase: panC (AMJAP_3102).

Coenzyme A biosynthesis, pantothenate => CoA (module M00120, complete in this genome)
(1) Pantothenate => D-4'-Phosphopantothenate. ATP + Pantothenate <=> ADP + D-4'-Phosphopantothenate (R03018, EC 2.7.1.33). Catalysed by type III pantothenate kinase: coaX (AMJAP_3215).
(2) D-4'-Phosphopantothenate => (R)-4'-Phosphopantothenoyl-L-cysteine. CTP + D-4'-Phosphopantothenate + L-Cysteine <=> CMP + Diphosphate + (R)-4'-Phosphopantothenoyl-L-cysteine (R04231, EC 6.3.2.5). Catalysed by phosphopantothenoylcysteine decarboxylase / phosphopantothenate---cysteine ligase: coaBC (AMJAP_0809).
(3) (R)-4'-Phosphopantothenoyl-L-cysteine => Pantetheine 4'-phosphate. (R)-4'-Phosphopantothenoyl-L-cysteine <=> Pantetheine 4'-phosphate + CO2 (R03269, EC 4.1.1.36). Catalysed by phosphopantothenoylcysteine decarboxylase / phosphopantothenate---cysteine ligase: coaBC.
(4) Pantetheine 4'-phosphate => Dephospho-CoA. ATP + Pantetheine 4'-phosphate <=> Diphosphate + Dephospho-CoA (R03035, EC 2.7.7.3). Catalysed by pantetheine-phosphate adenylyltransferase: coaD (AMJAP_0136).
(5) Dephospho-CoA => CoA. ATP + Dephospho-CoA <=> ADP + CoA (R00130, EC 2.7.1.24). Catalysed by dephospho-CoA kinase: coaE (AMJAP_0923).

Biotin biosynthesis, pimeloyl-ACP/CoA => biotin (module M00123, complete in this genome)
(1) Pimeloyl-[acyl-carrier protein] => 8-Amino-7-oxononanoate. Pimeloyl-[acyl-carrier protein] + L-Alanine <=> 8-Amino-7-oxononanoate + Acyl-carrier protein + CO2 (R10124, EC 2.3.1.47). Catalysed by 8-amino-7-oxononanoate synthase: AMJAP_0518, AMJAP_0733.
